adenine and adenosine salvage V in an organism or community that the file does not name
Subsystem of C_comes_ATCC27758 (cumbof/muODE), a genome-scale metabolic model of an organism or community that the file does not name. It holds 11 reactions and 1 gene.

1. Adenosine:phosphate alpha-D-ribosyltransferase, EC 2.4.2.1
   Phosphate + Adenosine <-> Ribose 1-phosphate + Adenine  (cytosol)
   Genes: NZ_DS499549_1_29
   KEGG R01561; MetaNetX MNXR103343

2. Deoxyadenosine:orthophosphate ribosyltransferase, EC 2.4.2.1
   Phosphate + Deoxyadenosine <-> Adenine + deoxyribose-1-phosphate  (cytosol)
   Genes: NZ_DS499549_1_29
   KEGG R02557; MetaNetX MNXR103344

3. Deoxyguanosine:orthophosphate ribosyltransferase, EC 2.4.2.1
   Phosphate + Deoxyguanosine <-> Guanine + deoxyribose-1-phosphate  (cytosol)
   Genes: NZ_DS499549_1_29
   KEGG R01969; MetaNetX MNXR103346

4. guanosine:phosphate alpha-D-ribosyltransferase, EC 2.4.2.1
   Phosphate + Guanosine <-> Ribose 1-phosphate + Guanine  (cytosol)
   Genes: NZ_DS499549_1_29
   KEGG R02147; MetaNetX MNXR103345

5. inosine:phosphate alpha-D-ribosyltransferase, EC 2.4.2.1
   Phosphate + Inosine <-> Ribose 1-phosphate + HYXN  (cytosol)
   Genes: NZ_DS499549_1_29
   KEGG R01863; MetaNetX MNXR103347

6. Deoxyinosine:orthophosphate ribosyltransferase, EC 2.4.2.1
   Phosphate + Deoxyinosine <-> HYXN + deoxyribose-1-phosphate  (cytosol)
   Genes: NZ_DS499549_1_29
   KEGG R02748; MetaNetX MNXR103348

7. deoxyuridine:orthophosphate 2-deoxy-D-ribosyltransferase, EC 2.4.2.3, 2.4.2.2
   Phosphate + Deoxyuridine <-> Uracil + deoxyribose-1-phosphate  (cytosol)
   Genes: NZ_DS499549_1_29
   KEGG R02484; MetaNetX MNXR97818

8. purine-nucleoside:phosphate ribosyltransferase, EC 2.4.2.1
   Phosphate + Nebularine <-> Ribose 1-phosphate + Purine  (cytosol)
   Genes: NZ_DS499549_1_29
   KEGG R08368; MetaNetX MNXR103350

9. N-Ribosylnicotinamide:orthophosphate ribosyltransferase, EC 2.4.2.1
   Phosphate + N-Ribosylnicotinamide -> H+ + Ribose 1-phosphate + Nicotinamide  (cytosol)
   Genes: NZ_DS499549_1_29
   KEGG R02294; MetaNetX MNXR103048

10. Nicotinate D-ribonucleoside:orthophosphate ribosyltransferase, EC 2.4.2.1
   Phosphate + Nicotinate D-ribonucleoside -> H+ + Ribose 1-phosphate + Niacin  (cytosol)
   Genes: NZ_DS499549_1_29
   KEGG R02295; MetaNetX MNXR102011

11. Xanthosine:orthophosphate ribosyltransferase, EC 2.4.2.1
   Phosphate + Xanthosine -> Ribose 1-phosphate + XAN  (cytosol)
   Genes: NZ_DS499549_1_29
   KEGG R02297; MetaNetX MNXR103349